Inositol phosphate metabolism in Corynebacterium callunae DSM 20147
Subsystem of Path2Models BMID000000142624, a genome-scale metabolic model of Corynebacterium callunae DSM 20147. It holds 7 reactions and 5 genes.
The model assigns no subsystems; reactions are grouped by the KEGG pathway of their KEGG reaction, so a group may be only a fragment of its pathway. Arrows are two-way because the pipeline did not curate directions.

1. D-glyceraldehyde-3-phosphate aldose-ketose-isomerase, EC 5.3.1.1
   glycerone phosphate <=> D-glyceraldehyde 3-phosphate  (intracellular)
   Genes: H924_07500

2. 1D-myo-inositol-3-phosphate lyase (isomerizing), EC 5.5.1.4
   beta-D-glucose 6-phosphate(2-) <=> 1D-myo-inositol 3-phosphate(2-)  (intracellular)
   Genes: H924_12570

3. 1D-myo-Inositol 3-phosphate phosphohydrolase, EC 3.1.3.25
   H2O + 1D-myo-inositol 3-phosphate(2-) <=> myo-inositol + phosphate  (intracellular)
   Genes: H924_07985 or H924_08810

4. 1D-myo-Inositol 4-phosphate phosphohydrolase, EC 3.1.3.25
   H2O + 1D-myo-inositol 4-phosphate(2-) <=> myo-inositol + phosphate  (intracellular)
   Genes: H924_07985 or H924_08810

5. 1D-myo-Inositol 1-phosphate phosphohydrolase, EC 3.1.3.25
   H2O + 1D-myo-inositol 1-phosphate(2-) <=> myo-inositol + phosphate  (intracellular)
   Genes: H924_07985 or H924_08810

6. 3-Oxopropanoate:NAD+ oxidoreductase (decarboxylating, CoA-acetylating), EC 1.2.1.-, 1.2.1.18, 1.2.1.27
   CoA + 3-oxopropanoate + NAD(+) <=> NADH(2-) + CO(2) + acetyl-CoA(4-)  (intracellular)
   Genes: H924_00180

7. 3-Oxopropanoate:NADP+ oxidoreductase (decarboxylating, CoA-acetylating), EC 1.2.1.-, 1.2.1.18
   CO(2) + acetyl-CoA(4-) + NADPH <=> CoA + 3-oxopropanoate + NADP(+)  (intracellular)
   Genes: H924_00180